One subsystem of metacyc_16_0_correct_with_REVERSE (sthiele/pyasp), a genome-scale metabolic model of an organism or community that the file does not name: 5 reactions.
The model file names no subsystems; reactions are grouped by the subsystem or pathway that their identifiers have in BiGG, VMH, KEGG or MetaCyc, so a group may be only a fragment of its pathway.

- a 3-oxo-petroslinoyl-[acp]: + NADPH: C21H26N7O17P3 + H+: H → a (R)-3-hydroxypetroselinoyl-[acp]: + NADP+: C21H25N7O17P3 in the CCO-CYTOSOL. 3-oxo-petroslinoyl-[acyl-carrier protein] reductase, no gene assigned.
- a (R)-3-hydroxypetroselinoyl-[acp]: → a petrosel-2-enoyl-[acp]: + H2O: H2O in the CCO-CYTOSOL. 3-hydroxypetroselinoyl-[acyl-carrier protein] dehydratase, no gene assigned.
- a petrosel-2-enoyl-[acp]: + NADPH: C21H26N7O17P3 → a petroselinoyl-[acp]: + NADP+: C21H25N7O17P3 in the CCO-CYTOSOL. Petrosel-2-enoyl acyl-carrier-protein reductase, no gene assigned.
- a petroselinoyl-[acp]: + H2O: H2O → petroselinate: C18H33O2 + a holo-[acp]: in the CCO-CYTOSOL. RXN-9551, no gene assigned.
- a palmitoyl-[acp]: + a reduced electron acceptor: → a delta4-hexadecenoyl-[acp]: + an oxidized electron acceptor: in the CCO-CYTOSOL. RXN-8390, no gene assigned.

Subsystem: petroselinate biosynthesis